# Propanoate metabolism - Salmonella enterica subsp. enterica serovar Enteritidis P125109
KEGG pathway set00640
Organism: Salmonella enterica subsp. enterica serovar Enteritidis P125109 (Prokaryotes > Bacteria > Enterobacteria > Salmonella)
Derived from the reference map by orthology, which does not show that the pathway is active here.
Class: Metabolism > Carbohydrate metabolism

## Reactions
Propenoyl-CoA <=> 3-Hydroxypropionyl-CoA. 3-Hydroxypropionyl-CoA <=> Propenoyl-CoA + H2O (R03045, EC 4.2.1.17). Catalysed by 3-hydroxyacyl-CoA dehydrogenase / enoyl-CoA hydratase / 3-hydroxybutyryl-CoA epimerase: yfcX (SEN2370); 3-hydroxyacyl-CoA dehydrogenase / enoyl-CoA hydratase / 3-hydroxybutyryl-CoA epimerase / enoyl-CoA isomerase: fadB (SEN3777).
Oxaloacetate + Propanoyl-CoA <=> 2-Methylcitrate. 2-Methylcitrate + CoA <=> Propanoyl-CoA + Oxaloacetate + H2O (R00931, EC 2.3.3.5). Catalysed by 2-methylcitrate synthase: prpC (SEN0352).
2-Methylcitrate => (Z)-But-2-ene-1,2,3-tricarboxylate. 2-Methylcitrate <=> (Z)-But-2-ene-1,2,3-tricarboxylate + H2O (R04424, EC 4.2.1.79). Catalysed by 2-methylcitrate dehydratase: prpD (SEN0353).
(Z)-But-2-ene-1,2,3-tricarboxylate <=> (2S,3R)-3-Hydroxybutane-1,2,3-tricarboxylate. (2S,3R)-3-Hydroxybutane-1,2,3-tricarboxylate <=> (Z)-But-2-ene-1,2,3-tricarboxylate + H2O (R04425, EC 4.2.1.99). Catalysed by aconitate hydratase 2 / 2-methylisocitrate dehydratase: acnB (SEN0162).
(2S,3R)-3-Hydroxybutane-1,2,3-tricarboxylate <=> Succinate. (2S,3R)-3-Hydroxybutane-1,2,3-tricarboxylate <=> Pyruvate + Succinate (R00409, EC 4.1.3.30). Catalysed by methylisocitrate lyase: prpB (SEN0351).
Propanoyl-CoA <=> Propionyladenylate. Propionyladenylate + CoA <=> AMP + Propanoyl-CoA (R00926, EC 6.2.1.1, 6.2.1.17). Catalysed by acetyl-CoA synthetase: acs (SEN4045); propionyl-CoA synthetase: prpE (SEN0354).
Propionyladenylate <=> Propanoate. ATP + Propanoate <=> Diphosphate + Propionyladenylate (R01354, EC 6.2.1.1, 6.2.1.17). Catalysed by acetyl-CoA synthetase: acs; propionyl-CoA synthetase: prpE.
Propanoyl phosphate <=> Propanoyl-CoA. Propanoyl-CoA + Orthophosphate <=> Propanoyl phosphate + CoA (R00921, EC 2.3.1.222, 2.3.1.8). Catalysed by phosphate acetyltransferase: pta (SEN2320); phosphate propanoyltransferase: pduL (SEN2045).
2-Oxobutanoate <=> Propanoyl-CoA. 2-Oxobutanoate + CoA <=> Propanoyl-CoA + Formate (R06987, EC 2.3.1.54). Catalysed by formate C-acetyltransferase: tdcE (SEN3082), pflB (SEN0877).
Enzyme N6-(dihydrolipoyl)lysine => Enzyme N6-(lipoyl)lysine. Enzyme N6-(dihydrolipoyl)lysine + NAD+ <=> Enzyme N6-(lipoyl)lysine + NADH + H+ (R07618, EC 1.8.1.4). Catalysed by dihydrolipoyl dehydrogenase: lpdA (SEN0158).
Propanoate <=> Propanoyl phosphate. ATP + Propanoate <=> ADP + Propanoyl phosphate (R01353, EC 2.7.2.1, 2.7.2.15). Catalysed by acetate kinase: ackA (SEN2319); propionate kinase: tdcD (SEN3083); propionate kinase: pduW (SEN2055).
Propenoyl-CoA => Propanoyl-CoA. Propanoyl-CoA + NADP+ <=> Propenoyl-CoA + NADPH + H+ (R00919, EC 1.3.1.-). Catalysed by acrylyl-CoA reductase (NADPH): yhdH (SEN3210).
beta-Alanine <=> 3-Oxopropanoate. beta-Alanine + 2-Oxoglutarate <=> 3-Oxopropanoate + L-Glutamate (R00908, EC 2.6.1.19). Catalysed by 4-aminobutyrate aminotransferase / (S)-3-amino-2-methylpropionate transaminase / 5-aminovalerate transaminase: gabT (SEN2636).
Acetyl-CoA => Malonyl-CoA. ATP + Acetyl-CoA + HCO3- <=> ADP + Orthophosphate + Malonyl-CoA (R00742, EC 6.4.1.2). Catalysed by acetyl-CoA carboxylase, biotin carboxylase subunit: accC (SEN3214); acetyl-CoA carboxylase carboxyl transferase subunit alpha: accA (SEN0239); acetyl-CoA carboxylase carboxyl transferase subunit beta: accD (SEN2348); acetyl-CoA carboxylase biotin carboxyl carrier protein: accB (SEN3213).
Succinate <=> Succinyl-CoA. ATP + Succinate + CoA <=> ADP + Orthophosphate + Succinyl-CoA (R00405, EC 6.2.1.5). Catalysed by succinyl-CoA synthetase alpha subunit: sucD (SEN0689); succinyl-CoA synthetase beta subunit: sucC (SEN0688).
Glycerone phosphate => Methylglyoxal. Glycerone phosphate <=> Methylglyoxal + Orthophosphate (R01016, EC 4.2.3.3). Catalysed by methylglyoxal synthase: mgsA (SEN0941).
Methylglyoxal => Hydroxyacetone. Methylglyoxal + NADPH + H+ <=> Hydroxyacetone + NADP+ (R02528, EC 1.1.1.-). Catalysed by NADP-dependent alcohol dehydrogenase: yqhD (SEN3007).
Hydroxyacetone => Propane-1,2-diol. Propane-1,2-diol + NAD+ <=> Hydroxyacetone + NADH + H+ (R10717, EC 1.1.1.6). Catalysed by glycerol dehydrogenase: gldA (SEN3902), SEN3354.
Propane-1,2-diol <=> (S)-Lactaldehyde. Propane-1,2-diol + NAD+ <=> (S)-Lactaldehyde + NADH + H+ (R02257, EC 1.1.1.77). Catalysed by lactaldehyde reductase: fucO (SEN2818).
Methylglyoxal => Hydroxyacetone. Methylglyoxal + NADH + H+ <=> Hydroxyacetone + NAD+ (R10718, EC 1.1.1.-). Catalysed by methylglyoxal reductase: SEN1753.
(S)-Lactaldehyde <=> Methylglyoxal. (S)-Lactaldehyde + NAD+ <=> Methylglyoxal + NADH + H+ (R10715, EC 1.1.1.6). Catalysed by glycerol dehydrogenase: gldA, SEN3354.
Propane-1,2-diol => Propanal. Propane-1,2-diol <=> Propanal + H2O (R02376, EC 4.2.1.28). Catalysed by propanediol dehydratase large subunit: pduC (SEN2038); propanediol dehydratase medium subunit: pduD (SEN2039); propanediol dehydratase small subunit: pduE (SEN2040).
Propanal => Propane-1-ol. Propane-1-ol + NAD+ <=> Propanal + NADH + H+ (R02377, EC 1.1.1.202). Catalysed by 1-propanol dehydrogenase: pduQ (SEN2050).
Propanal => Propanoyl-CoA. Propanal + NAD+ + CoA <=> Propanoyl-CoA + NADH + H+ (R09097, EC 1.2.1.87). Catalysed by propionaldehyde dehydrogenase: pduP (SEN2049).

## Modules complete in this genome
Methylcitrate cycle (M00982)
